One subsystem of Saccharomyces_cerevisiae_(baker's_yeast)_SEED_model (yw595/SEED), a genome-scale metabolic model of Saccharomyces cerevisiae: 3 reactions and 6 genes.
The model file names no subsystems; reactions are grouped by the subsystem or pathway that their identifiers have in BiGG, VMH, KEGG or MetaCyc, so a group may be only a fragment of its pathway.

1. ATP:D-glucose 6-phosphotransferase, EC 2.7.1.2
   ATP + D-Glucose ⇌ ADP + D-glucose-6-phosphate  (cytosol)
   Genes: (GLK1) or (HXK1) or (HXK2)

2. 1D-myo-inositol-3-phosphate lyase (isomerizing), EC 5.5.1.4
   D-glucose-6-phosphate ⇌ Inositol 3-phosphate  (cytosol)
   Genes: INO1

3. 1D-myo-Inositol 3-phosphate phosphahydrolase, EC 3.1.3.25
   H2O + Inositol 3-phosphate → Phosphate + H+ + L-Inositol  (cytosol)
   Genes: (INM1) or (INM2)

Subsystem: Streptomycin biosynthesis